888061.5 (emmamglass/ProbioticsAndWomensHealth): Fatty acid biosynthesis
Organism: Desulfomicrobium orale DSM 12838
43 reactions and 28 genes.
The model file names no subsystems; reactions are grouped by the subsystem or pathway that their identifiers have in BiGG, VMH, KEGG or MetaCyc, so a group may be only a fragment of its pathway.
Identifiers like doa:AXF15_11375 are KEGG genes, often of other species, which seem to stand in for this genome's matching genes.

1. Acyl-Coenzyme A Ligase (rxn37337_c), EC 6.2.1.3
   CoA + Palmitate + ATP => AMP + Palmitoyl-CoA + PPi + H+  (cytosol)
   Genes: doa:AXF15_11375 or doa:AXF15_10405 or bli:BL01325 or pchi:PC41400_07750 or doa:AXF15_07125 or pcay:FRD00_05915

2. [Acyl-Carrier-Protein] Acetyltransferase (rxn05458_c)
   CoA + H+ + hexadecanoyl-acp <=> Palmitoyl-CoA + ACP  (cytosol)

3. 3-oxo-hexanoyl-[acyl-carrier protein] synthase (rxn38482_c), EC 2.3.1.179, 2.3.1.180, 2.3.1.41
   Malonyl-acyl-carrierprotein- + Butyryl-ACP <=> CO2 + 3-Oxohexanoyl-[acp] + ACP  (cytosol)
   Genes: aok:A3BBH6_12050 or doa:AXF15_06240 or dhy:DESAM_21137 or doa:AXF15_06360 or doa:AXF15_06230 or geb:GM18_4050 or doa:AXF15_08785

4. 3-Hydroxyhexanoyl-[Acyl-Carrier Protein] Reductase (rxn38484_c), EC 1.1.1.100, 2.3.1.85, 2.3.1.86
   D-3-Hydroxyhexanoyl-[acp] + NADP <=> 3-Oxohexanoyl-[acp] + NADPH  (cytosol)
   Genes: dwd:DSCW_59060 or dwd:DSCW_59070 or doa:AXF15_06350 or doa:AXF15_08795 or doa:AXF15_04035

5. 3-oxoacyl-[acyl-carrier-protein] synthase (rxn31276_c), EC 2.3.1.179, 2.3.1.180, 2.3.1.41
   Myristoyl-ACP + Malonyl-acyl-carrierprotein- <=> CO2 + 3-oxohexadecanoyl-acp + ACP  (cytosol)
   Genes: aok:A3BBH6_12050 or doa:AXF15_06240 or dhy:DESAM_21137 or doa:AXF15_06360 or doa:AXF15_06230 or geb:GM18_4050 or doa:AXF15_08785

6. (3R)-3-Hydroxypalmitoyl-[acyl-carrier-protein]:NADP+ oxidoreductase (rxn31257_c), EC 1.1.1.100, 2.3.1.85, 2.3.1.86
   R-3-hydroxypalmitoyl-acyl-carrierprotein- + NADP + 2 H+ <=> 3-oxohexadecanoyl-acp + NADPH  (cytosol)
   Genes: dwd:DSCW_59060 or dwd:DSCW_59070 or doa:AXF15_06350 or doa:AXF15_08795 or doa:AXF15_04035

7. 3-oxo-decanoyl-[acyl-carrier protein] synthase (rxn38486_c), EC 2.3.1.179, 2.3.1.180, 2.3.1.41
   Octanoyl-ACP + Malonyl-acyl-carrierprotein- <=> CO2 + 3-oxodecanoyl-acp + ACP  (cytosol)
   Genes: aok:A3BBH6_12050 or doa:AXF15_06240 or dhy:DESAM_21137 or doa:AXF15_06360 or doa:AXF15_06230 or geb:GM18_4050 or doa:AXF15_08785

8. (3R)-3-Hydroxydecanoyl-[acyl-carrier-protein]:NADP+ oxidoreductase (rxn31255_c), EC 1.1.1.100, 2.3.1.85, 2.3.1.86
   (R)-3-Hydroxydecanoyl-[acyl-carrier protein] + NADP <=> 3-oxodecanoyl-acp + NADPH + H+  (cytosol)
   Genes: dwd:DSCW_59060 or dwd:DSCW_59070 or doa:AXF15_06350 or doa:AXF15_08795 or doa:AXF15_04035

9. Beta-Ketoacyl-Acp Synthetase (rxn38490_c), EC 2.3.1.179, 2.3.1.180, 2.3.1.41
   Dodecanoyl-ACP + Malonyl-acyl-carrierprotein- <=> CO2 + 3-oxotetradecanoyl-acp + ACP  (cytosol)
   Genes: aok:A3BBH6_12050 or doa:AXF15_06240 or dhy:DESAM_21137 or doa:AXF15_06360 or doa:AXF15_06230 or geb:GM18_4050 or doa:AXF15_08785

10. 3-Oxo-Meristoyl-[Acyl-Carrier Protein] Reductase (rxn38492_c), EC 1.1.1.100, 2.3.1.85, 2.3.1.86
   NADP + HMA <=> 3-oxotetradecanoyl-acp + NADPH  (cytosol)
   Genes: dwd:DSCW_59060 or dwd:DSCW_59070 or doa:AXF15_06350 or doa:AXF15_08795 or doa:AXF15_04035

11. 3-oxo-octanoyl-[acyl-carrier protein] synthase (rxn38485_c), EC 2.3.1.179, 2.3.1.180, 2.3.1.41
   H+ + Hexanoyl-ACP + Malonyl-acyl-carrierprotein- <=> CO2 + 3-oxooctanoyl-acp + ACP  (cytosol)
   Genes: aok:A3BBH6_12050 or doa:AXF15_06240 or dhy:DESAM_21137 or doa:AXF15_06360 or doa:AXF15_06230 or geb:GM18_4050 or doa:AXF15_08785

12. (3R)-3-Hydroxyoctanoyl-[acyl-carrier-protein]:NADP+ oxidoreductase (rxn31256_c), EC 1.1.1.100, 2.3.1.85, 2.3.1.86
   (R)-3-Hydroxyoctanoyl-[acyl-carrier protein] + NADP <=> 3-oxooctanoyl-acp + NADPH + H+  (cytosol)
   Genes: dwd:DSCW_59060 or dwd:DSCW_59070 or doa:AXF15_06350 or doa:AXF15_08795 or doa:AXF15_04035

13. Acetoacetyl-[Acyl-Carrier Protein] Synthase (rxn37965_c), EC 2.3.1.179, 2.3.1.180, 2.3.1.41
   Acetyl-ACP + Malonyl-acyl-carrierprotein- <=> CO2 + Acetoacetyl-ACP + ACP  (cytosol)
   Genes: aok:A3BBH6_12050 or doa:AXF15_06240 or dhy:DESAM_21137 or doa:AXF15_06360 or doa:AXF15_06230 or geb:GM18_4050 or doa:AXF15_08785

14. (3R)-3-Hydroxybutanoyl-[acyl-carrier protein]:NADP+ oxidoreductase (rxn31254_c), EC 1.1.1.100, 2.3.1.85, 2.3.1.86
   (R)-3-Hydroxybutanoyl-[acyl-carrier protein] + NADP <=> Acetoacetyl-ACP + NADPH  (cytosol)
   Genes: dwd:DSCW_59060 or dwd:DSCW_59070 or doa:AXF15_06350 or doa:AXF15_08795 or doa:AXF15_04035

15. 3-oxo-dodecanoyl-[acyl-carrier protein] synthase (rxn38487_c), EC 2.3.1.179, 2.3.1.180, 2.3.1.41
   Decanoyl-ACP + Malonyl-acyl-carrierprotein- <=> CO2 + 3-oxododecanoyl-acp + ACP  (cytosol)
   Genes: aok:A3BBH6_12050 or doa:AXF15_06240 or dhy:DESAM_21137 or doa:AXF15_06360 or doa:AXF15_06230 or geb:GM18_4050 or doa:AXF15_08785

16. 3-Oxo-Dodecanoyl-[Acyl-Carrier Protein] Reductase (rxn38489_c), EC 1.1.1.100, 2.3.1.85, 2.3.1.86
   D-3-Hydroxydodecanoyl-[acp] + NADP <=> 3-oxododecanoyl-acp + NADPH  (cytosol)
   Genes: dwd:DSCW_59060 or dwd:DSCW_59070 or doa:AXF15_06350 or doa:AXF15_08795 or doa:AXF15_04035

17. 3-Oxoacyl-[Acyl-Carrier-Protein] Synthase Homolog (rxn30096_c), EC 2.3.1.-, 2.3.1.179, 2.3.1.41
   H+ + hexadecanoyl-acp + Malonyl-acyl-carrierprotein- <=> 3-Oxostearoyl-[acp] + CO2 + ACP  (cytosol)
   Genes: aok:A3BBH6_12050 or doa:AXF15_06240 or dhy:DESAM_21137 or doa:AXF15_06360 or doa:AXF15_06230 or geb:GM18_4050 or doa:AXF15_08785

18. Fatty-Acyl-Acp Hydrolase (N-C8:0) (rxn34727_c), EC 3.1.2.-, 3.1.2.14
   H2O + Octanoyl-ACP <=> octanoate + H+ + ACP  (cytosol)
   Genes: doa:AXF15_01825 or awa:AA650_17175

19. Fatty-Acyl-Acp Hydrolase (N-C10:0) (rxn34719_c), EC 3.1.2.-, 3.1.2.14
   H2O + Decanoyl-ACP <=> Decanoate + H+ + ACP  (cytosol)
   Genes: doa:AXF15_01825 or awa:AA650_17175

20. 3.1.2.21-RXN (rxn37968_c), EC 3.1.2.14
   H2O + Dodecanoyl-ACP <=> ddca + H+ + ACP  (cytosol)
   Genes: doa:AXF15_01825 or awa:AA650_17175

21. FabD (rxn30156_c), EC 2.3.1.39, 2.3.1.85, 2.3.1.86
   H+ + Malonyl-CoA + ACP <=> CoA + Malonyl-acyl-carrierprotein-  (cytosol)
   Genes: doa:AXF15_00155

22. C-acyltransferase(decarboxylating, oxoacyl- and enoyl-reducing) (rxn31275_c), EC 1.3.1.9, 2.3.1.86
   Myristoyl-ACP + NAD <=> (2E)-Tetradecenoyl-[acp] + NADH + 2 H+  (cytosol)
   Genes: doa:AXF15_05485

23. C-acyltransferase(decarboxylating, oxoacyl- and enoyl-reducing and (rxn30116_c), EC 1.3.1.10, 2.3.1.85
   NADP + Myristoyl-ACP <=> NADPH + 2 H+ + (2E)-Tetradecenoyl-[acp]  (cytosol)
   Genes: doa:AXF15_05485

24. Fatty-Acid Synthase (rxn31326_c), EC 2.3.1.85, 2.3.1.86, 4.2.1.59
   HMA <=> H2O + (2E)-Tetradecenoyl-[acp]  (cytosol)
   Genes: deo:CAY53_11710 or daf:Desaf_3670 or doa:AXF15_07085 or doa:AXF15_01990 or dba:Dbac_1123

25. Fatty-Acid Synthase (rxn31323_c), EC 2.3.1.85, 2.3.1.86, 4.2.1.58
   (R)-3-Hydroxyoctanoyl-[acyl-carrier protein] <=> H2O + (2E)-Octenoyl-[acp]  (cytosol)
   Genes: deo:CAY53_11710 or daf:Desaf_3670 or doa:AXF15_07085 or doa:AXF15_01990 or dba:Dbac_1123

26. Enoyl-[Acyl-Carrier-Protein] Reductase (Nadph) (N-C8:0) (rxn34718_c), EC 1.3.1.10, 1.3.1.39, 2.3.1.85
   (2E)-Octenoyl-[acp] + NADPH + H+ <=> Octanoyl-ACP + NADP  (cytosol)
   Genes: doa:AXF15_05485

27. Trans Oct-2-Enoyl-[Acp] Reductase (rxn25746_c), EC 1.3.1.9, 2.3.1.86
   NAD + Octanoyl-ACP <=> NADH + H+ + (2E)-Octenoyl-[acp]  (cytosol)
   Genes: doa:AXF15_05485

28. Fatty-Acid Synthase (rxn31322_c), EC 2.3.1.85, 2.3.1.86, 4.2.1.58
   D-3-Hydroxyhexanoyl-[acp] <=> H2O + (2E)-Hexenoyl-[acp]  (cytosol)
   Genes: deo:CAY53_11710 or daf:Desaf_3670 or doa:AXF15_07085 or doa:AXF15_01990 or dba:Dbac_1123

29. Enoyl-[Acyl-Carrier-Protein] Reductase (Nadph) (N-C6:0) (rxn34717_c), EC 1.3.1.10, 1.3.1.39, 2.3.1.85
   (2E)-Hexenoyl-[acp] + NADPH + H+ <=> Hexanoyl-ACP + NADP  (cytosol)
   Genes: doa:AXF15_05485

30. Trans Hex-2-Enoyl-[Acp]-Reductase (rxn25745_c), EC 1.3.1.9, 2.3.1.86
   NAD + Hexanoyl-ACP <=> NADH + H+ + (2E)-Hexenoyl-[acp]  (cytosol)
   Genes: doa:AXF15_05485

31. Fatty-Acid Synthase (rxn31324_c), EC 2.3.1.85, 2.3.1.86, 4.2.1.58
   (R)-3-Hydroxydecanoyl-[acyl-carrier protein] <=> H2O + H+ + (2E)-Decenoyl-[acp]  (cytosol)
   Genes: deo:CAY53_11710 or daf:Desaf_3670 or doa:AXF15_07085 or doa:AXF15_01990 or dba:Dbac_1123

32. 2enoyl-acp reductase (c10:0) (rxn31272_c), EC 1.3.1.9, 2.3.1.86
   Decanoyl-ACP + NAD <=> (2E)-Decenoyl-[acp] + NADH + 2 H+  (cytosol)
   Genes: doa:AXF15_05485

33. Enoyl-[Acyl-Carrier-Protein] Reductase (Nadph) (N-C10:0) (rxn34709_c), EC 1.3.1.10, 2.3.1.85
   NADPH + 2 H+ + (2E)-Decenoyl-[acp] <=> NADP + Decanoyl-ACP  (cytosol)
   Genes: doa:AXF15_05485

34. Crotonoyl-[Acyl-Carrier-Protein] Hydratase (rxn31321_c), EC 4.2.1.58
   (R)-3-Hydroxybutanoyl-[acyl-carrier protein] <=> H2O + But-2-enoyl-[acyl-carrier protein]  (cytosol)
   Genes: deo:CAY53_11710 or daf:Desaf_3670 or doa:AXF15_07085 or doa:AXF15_01990 or dba:Dbac_1123

35. 2enoyl-acp reductase (c4:0) (rxn31253_c), EC 1.3.1.9, 2.3.1.86
   Butyryl-ACP + NAD <=> But-2-enoyl-[acyl-carrier protein] + NADH + 2 H+  (cytosol)
   Genes: doa:AXF15_05485

36. Enoyl-[Acyl-Carrier-Protein] Reductase (Nadph) (N-C4:0) (rxn34716_c), EC 1.3.1.10
   NADPH + 2 H+ + But-2-enoyl-[acyl-carrier protein] <=> NADP + Butyryl-ACP  (cytosol)
   Genes: doa:AXF15_05485

37. Fatty-Acid Synthase (rxn31325_c), EC 2.3.1.85, 2.3.1.86, 4.2.1.58
   D-3-Hydroxydodecanoyl-[acp] <=> H2O + (2E)-Dodecenoyl-[acp]  (cytosol)
   Genes: deo:CAY53_11710 or daf:Desaf_3670 or doa:AXF15_07085 or doa:AXF15_01990 or dba:Dbac_1123

38. Trans Dodec-2-Enoyl-[Acp] Reductase (rxn25749_c), EC 1.3.1.9, 2.3.1.86
   Dodecanoyl-ACP + NAD <=> (2E)-Dodecenoyl-[acp] + NADH + 2 H+  (cytosol)
   Genes: doa:AXF15_05485

39. Enoyl-[Acyl-Carrier-Protein] Reductase (Nadph) (N-C12:0) (rxn34710_c), EC 1.3.1.10, 1.3.1.39, 2.3.1.85
   NADPH + 2 H+ + (2E)-Dodecenoyl-[acp] <=> NADP + Dodecanoyl-ACP  (cytosol)
   Genes: doa:AXF15_05485

40. Fatty-Acid Synthase (rxn31327_c), EC 2.3.1.85, 2.3.1.86, 4.2.1.61
   2 H+ + R-3-hydroxypalmitoyl-acyl-carrierprotein- <=> H2O + (2E)-Hexadecenoyl-[acp]  (cytosol)
   Genes: deo:CAY53_11710 or daf:Desaf_3670 or doa:AXF15_07085 or doa:AXF15_01990 or dba:Dbac_1123

41. Hexadecanoyl-[Acyl-Carrier Protein:Malonyl-Coa (rxn31887_c), EC 1.3.1.10, 2.3.1.85
   (2E)-Hexadecenoyl-[acp] + NADPH + H+ <=> hexadecanoyl-acp + NADP  (cytosol)
   Genes: doa:AXF15_05485

42. 2enoyl-acp reductase (c16:0) (rxn31277_c), EC 1.3.1.9, 2.3.1.86
   NAD + hexadecanoyl-acp <=> NADH + H+ + (2E)-Hexadecenoyl-[acp]  (cytosol)
   Genes: doa:AXF15_05485

43. ACCOACr (rxn38011_c), EC 6.4.1.2
   ATP + Acetyl-CoA + H2CO3 => ADP + Phosphate + H+ + Malonyl-CoA  (cytosol)
   Genes: doa:AXF15_05505